Carbon metabolism - Blautia wexlerae
KEGG pathway bwx01200
Organism: Blautia wexlerae (Prokaryotes > Bacteria > Clostridia > Blautia)
Derived from the reference map by orthology, which does not show that the pathway is active here.
Class: Pathway map

Glycolysis (Embden-Meyerhof pathway), glucose => pyruvate (module M00001, complete in this genome)
1) alpha-D-Glucose => alpha-D-Glucose 6-phosphate. ATP + alpha-D-Glucose <=> ADP + alpha-D-Glucose 6-phosphate (R01786, EC 2.7.1.2). Catalysed by glucokinase: NQ550_03525.
2) alpha-D-Glucose 6-phosphate <=> D-Fructose 6-phosphate (R13199, EC 5.3.1.9). Catalysed by glucose-6-phosphate isomerase: NQ550_19305.
3) D-Fructose 6-phosphate => D-Fructose 1,6-bisphosphate. ATP + D-Fructose 6-phosphate <=> ADP + D-Fructose 1,6-bisphosphate (R00756, EC 2.7.1.11). Catalysed by 6-phosphofructokinase 1: pfkA (NQ550_00410); ATP-dependent phosphofructokinase / diphosphate-dependent phosphofructokinase: NQ550_01635, NQ550_04340, NQ550_11625, NQ550_21445.
4) D-Fructose 1,6-bisphosphate <=> Glycerone phosphate + D-Glyceraldehyde 3-phosphate (R01068, EC 4.1.2.13). Catalysed by fructose-bisphosphate aldolase, class II: fba (NQ550_04570), NQ550_21390.
5) Glycerone phosphate <=> D-Glyceraldehyde 3-phosphate. D-Glyceraldehyde 3-phosphate <=> Glycerone phosphate (R01015, EC 5.3.1.1). Catalysed by triosephosphate isomerase (TIM): tpiA (NQ550_14135).
6) D-Glyceraldehyde 3-phosphate <=> 3-Phospho-D-glyceroyl phosphate. D-Glyceraldehyde 3-phosphate + Orthophosphate + NAD+ <=> 3-Phospho-D-glyceroyl phosphate + NADH + H+ (R01061, EC 1.2.1.12). Catalysed by glyceraldehyde 3-phosphate dehydrogenase (phosphorylating): gap (NQ550_14145).
7) 3-Phospho-D-glyceroyl phosphate <=> 3-Phospho-D-glycerate. ATP + 3-Phospho-D-glycerate <=> ADP + 3-Phospho-D-glyceroyl phosphate (R01512, EC 2.7.2.3). Catalysed by phosphoglycerate kinase: NQ550_14140.
8) 3-Phospho-D-glycerate <=> 2-Phospho-D-glycerate. 2-Phospho-D-glycerate <=> 3-Phospho-D-glycerate (R01518, EC 5.4.2.12). Catalysed by 2,3-bisphosphoglycerate-independent phosphoglycerate mutase: gpmI (NQ550_14100).
9) 2-Phospho-D-glycerate <=> Phosphoenolpyruvate. 2-Phospho-D-glycerate <=> Phosphoenolpyruvate + H2O (R00658, EC 4.2.1.11). Catalysed by enolase 1/2/3: eno (NQ550_06225), eno (NQ550_09490).
10) Phosphoenolpyruvate => Pyruvate. ATP + Pyruvate <=> ADP + Phosphoenolpyruvate (R00200, EC 2.7.1.40). Catalysed by pyruvate kinase: pyk (NQ550_16350).

Pentose phosphate pathway, non-oxidative phase, fructose-6P => ribose-5P (module M00007, complete in this genome)
1) D-Fructose 6-phosphate + D-Glyceraldehyde 3-phosphate <=> D-Erythrose 4-phosphate + D-Xylulose 5-phosphate (R01067, EC 2.2.1.1). Catalysed by transketolase: NQ550_01165, NQ550_01170, NQ550_01665, NQ550_01670.
2) D-Erythrose 4-phosphate + D-Fructose 6-phosphate <=> Sedoheptulose 7-phosphate + D-Glyceraldehyde 3-phosphate. Sedoheptulose 7-phosphate + D-Glyceraldehyde 3-phosphate <=> D-Erythrose 4-phosphate + D-Fructose 6-phosphate (R08575, EC 2.2.1.2). Catalysed by transaldolase: fsa (NQ550_01660).
3) Sedoheptulose 7-phosphate + D-Glyceraldehyde 3-phosphate <=> D-Ribose 5-phosphate + D-Xylulose 5-phosphate (R01641, EC 2.2.1.1). Catalysed by transketolase: NQ550_01165, NQ550_01170, NQ550_01665, NQ550_01670.
4) D-Xylulose 5-phosphate <=> D-Ribulose 5-phosphate. D-Ribulose 5-phosphate <=> D-Xylulose 5-phosphate (R01529, EC 5.1.3.1). Catalysed by ribulose-phosphate 3-epimerase: rpe (NQ550_17055).
5) D-Ribulose 5-phosphate <=> D-Ribose 5-phosphate. D-Ribose 5-phosphate <=> D-Ribulose 5-phosphate (R01056, EC 5.3.1.6). Catalysed by ribose 5-phosphate isomerase B: rpiB (NQ550_04490).

Serine biosynthesis, glycerate-3P => serine (module M00020, complete in this genome)
1) 3-Phospho-D-glycerate => 3-Phosphonooxypyruvate. 3-Phospho-D-glycerate + NAD+ <=> 3-Phosphonooxypyruvate + NADH + H+ (R01513, EC 1.1.1.95). Catalysed by D-3-phosphoglycerate dehydrogenase / 2-oxoglutarate reductase: NQ550_11715.
2) 3-Phosphonooxypyruvate => O-Phospho-L-serine. O-Phospho-L-serine + 2-Oxoglutarate <=> 3-Phosphonooxypyruvate + L-Glutamate (R04173, EC 2.6.1.52). Catalysed by phosphoserine aminotransferase: serC (NQ550_11720).
3) O-Phospho-L-serine => L-Serine. O-Phospho-L-serine + H2O <=> L-Serine + Orthophosphate (R00582, EC 3.1.3.3). Catalysed by phosphoserine / homoserine phosphotransferase: thrH (NQ550_19260).

Cysteine biosynthesis, serine => cysteine (module M00021, complete in this genome)
1) L-Serine => O-Acetyl-L-serine. L-Serine + Acetyl-CoA <=> O-Acetyl-L-serine + CoA (R00586, EC 2.3.1.30). Catalysed by serine O-acetyltransferase: NQ550_04760.
2) O-Acetyl-L-serine + Hydrogen sulfide => L-Cysteine. O-Acetyl-L-serine + Hydrogen sulfide <=> L-Cysteine + Acetate (R00897, EC 2.5.1.47). Catalysed by cysteine synthase: cysK (NQ550_17205).

Phosphate acetyltransferase-acetate kinase pathway, acetyl-CoA => acetate (module M00579, complete in this genome)
1) Acetyl-CoA <=> Acetyl phosphate. Acetyl-CoA + Orthophosphate <=> CoA + Acetyl phosphate (R00230, EC 2.3.1.8). Catalysed by phosphate acetyltransferase: pta (NQ550_07550); putative phosphotransacetylase: NQ550_05550, pduL (NQ550_11145).
2) Acetyl phosphate <=> Acetate. ATP + Acetate <=> ADP + Acetyl phosphate (R00315, EC 2.7.2.1). Catalysed by acetate kinase: NQ550_07555.

Reductive acetyl-CoA pathway (Wood-Ljungdahl pathway) (module M00377, partly present)
1) CO2 <=> CO. CO + H2O + 2 Oxidized ferredoxin <=> CO2 + 2 Reduced ferredoxin + 2 H+ (R07157, EC 1.2.7.4). Catalysed by anaerobic carbon-monoxide dehydrogenase catalytic subunit: cooS (NQ550_13525).
2) From the substrate of step 1: CO2 => Formate. Reaction R00134 or R12754. No gene is listed for this step.
3) Formate + Tetrahydrofolate => 10-Formyltetrahydrofolate. Tetrahydrofolate + Formate + ATP <=> ADP + Orthophosphate + 10-Formyltetrahydrofolate (R00943, EC 6.3.4.3). Catalysed by formate--tetrahydrofolate ligase: NQ550_02045.
4) 10-Formyltetrahydrofolate => 5,10-Methenyltetrahydrofolate. 5,10-Methenyltetrahydrofolate + H2O <=> 10-Formyltetrahydrofolate + H+ (R01655, EC 3.5.4.9). Catalysed by methylenetetrahydrofolate dehydrogenase (NADP+) / methenyltetrahydrofolate cyclohydrolase: NQ550_13475; methenyltetrahydrofolate cyclohydrolase: NQ550_13480.
5) 5,10-Methenyltetrahydrofolate => 5,10-Methylenetetrahydrofolate. 5,10-Methylenetetrahydrofolate + NADP+ <=> 5,10-Methenyltetrahydrofolate + NADPH (R01220, EC 1.5.1.5). Catalysed by methylenetetrahydrofolate dehydrogenase (NADP+) / methenyltetrahydrofolate cyclohydrolase: NQ550_13475.
6) 5,10-Methylenetetrahydrofolate => 5-Methyltetrahydrofolate. 5-Methyltetrahydrofolate + NAD+ <=> 5,10-Methylenetetrahydrofolate + NADH + H+ (R07168, EC 1.5.1.54). Catalysed by methylenetetrahydrofolate reductase (NADH): NQ550_17470.
7) CO + 5-Methyltetrahydrofolate => Tetrahydrofolate + Acetyl-CoA. 5-Methyltetrahydrofolate + Co(I) corrinoid protein + H+ <=> Methyl-Co(III) corrinoid protein + Tetrahydrofolate (R02289, EC 2.1.1.258). Catalysed by 5-methyltetrahydrofolate corrinoid/iron sulfur protein methyltransferase: acsE (NQ550_13495), NQ550_21245. Then: Acetyl-CoA + Co(I) corrinoid protein + H+ <=> CO + Methyl-Co(III) corrinoid protein + CoA (R08433, EC 2.3.1.169). Catalysed by acetyl-CoA synthase: acsB (NQ550_13510), acsB (NQ550_13515). Alternatively: Tetrahydrofolate + Acetyl-CoA <=> 5-Methyltetrahydrofolate + CoA + CO (R10243, EC 2.1.1.258, 2.3.1.169). Catalysed by acetyl-CoA decarbonylase/synthase, CODH/ACS complex subunit delta: acsD (NQ550_13505); acetyl-CoA decarbonylase/synthase, CODH/ACS complex subunit gamma: acsC (NQ550_13500); acetyl-CoA synthase: acsB; 5-methyltetrahydrofolate corrinoid/iron sulfur protein methyltransferase: acsE, NQ550_21245.

Citrate cycle, first carbon oxidation, oxaloacetate => 2-oxoglutarate (module M00010, partly present)
1) Oxaloacetate + Acetyl-CoA <=> Citrate. Citrate + CoA <=> Acetyl-CoA + H2O + Oxaloacetate (R00351, EC 2.3.3.5). Catalysed by 2-methylcitrate synthase: NQ550_09500, NQ550_11810.
2) Citrate => Isocitrate. Reaction R01325 then R01900 or R01324. No gene is listed for this step.
3) Isocitrate => 2-Oxoglutarate. Isocitrate + NADP+ <=> Oxalosuccinate + NADPH + H+ (R01899, EC 1.1.1.42). Catalysed by isocitrate dehydrogenase: NQ550_13685. Then: Oxalosuccinate <=> 2-Oxoglutarate + CO2 (R00268, EC 1.1.1.42). Catalysed by isocitrate dehydrogenase: NQ550_13685. Alternatively: Isocitrate + NADP+ <=> 2-Oxoglutarate + CO2 + NADPH + H+ (R00267, EC 1.1.1.42). Catalysed by isocitrate dehydrogenase: NQ550_13685.

Further reactions
* Acetyl-CoA => Malonyl-CoA. ATP + Acetyl-CoA + HCO3- <=> ADP + Orthophosphate + Malonyl-CoA (R00742, EC 6.4.1.2). Catalysed by acetyl-CoA carboxylase, biotin carboxylase subunit: accC (NQ550_06570), accC (NQ550_10200), NQ550_14350; acetyl-CoA carboxylase biotin carboxyl carrier protein: accB (NQ550_06565), NQ550_10195, accB (NQ550_14360).
* Succinate <=> Fumarate. Quinone + Succinate <=> Hydroquinone + Fumarate (R02164, EC 1.3.5.1). Catalysed by succinate dehydrogenase flavoprotein subunit: NQ550_12930; succinate dehydrogenase iron-sulfur subunit: NQ550_12925.
* Fumarate <=> (S)-Malate. (S)-Malate <=> Fumarate + H2O (R01082, EC 4.2.1.2). Catalysed by fumarate hydratase subunit alpha: NQ550_09300; fumarate hydratase subunit beta: NQ550_09305.
* Acetyl-CoA <=> Pyruvate. 2 Reduced ferredoxin + Acetyl-CoA + CO2 + 2 H+ <=> 2 Oxidized ferredoxin + Pyruvate + CoA (R01196, EC 1.2.7.1). Catalysed by pyruvate-ferredoxin/flavodoxin oxidoreductase: nifJ (NQ550_10980).
* D-Erythrose 4-phosphate + Glycerone phosphate => Sedoheptulose 1,7-bisphosphate. Sedoheptulose 1,7-bisphosphate <=> Glycerone phosphate + D-Erythrose 4-phosphate (R01829, EC 4.1.2.13). Catalysed by fructose-bisphosphate aldolase, class II: fba, NQ550_21390.
* Acetyl-CoA <=> Pyruvate. Pyruvate + CoA + Oxidized flavodoxin <=> Acetyl-CoA + CO2 + Reduced flavodoxin (R10866, EC 1.2.8.1). Catalysed by pyruvate-ferredoxin/flavodoxin oxidoreductase: nifJ.
* Pyruvate => Phosphoenolpyruvate. ATP + Pyruvate + Orthophosphate <=> AMP + Phosphoenolpyruvate + Diphosphate (R00206, EC 2.7.9.1). Catalysed by pyruvate, orthophosphate dikinase: ppdK (NQ550_11620).
* Glycine => L-Serine. 5,10-Methylenetetrahydrofolate + Glycine + H2O <=> Tetrahydrofolate + L-Serine (R00945, EC 2.1.2.1). Catalysed by glycine hydroxymethyltransferase: NQ550_05080.
* D-Glucono-1,5-lactone 6-phosphate => 6-Phospho-D-gluconate. D-Glucono-1,5-lactone 6-phosphate + H2O <=> 6-Phospho-D-gluconate (R02035, EC 3.1.1.31). Catalysed by 6-phosphogluconolactonase: NQ550_07425.
* (S)-Malate <=> Pyruvate. (S)-Malate + NAD+ <=> Pyruvate + CO2 + NADH + H+ (R00214, EC 1.1.1.38). Catalysed by malate dehydrogenase (oxaloacetate-decarboxylating): NQ550_04710.
* Coenzyme M 7-mercaptoheptanoylthreonine-phosphate heterodisulfide => Coenzyme B + Coenzyme M. Coenzyme B + Coenzyme M + 2 Oxidized ferredoxin <=> Coenzyme M 7-mercaptoheptanoylthreonine-phosphate heterodisulfide + 2 Reduced ferredoxin + 2 H+ (R11931, EC 1.8.7.3). Catalysed by heterodisulfide reductase subunit C2: NQ550_09260.
* Coenzyme M 7-mercaptoheptanoylthreonine-phosphate heterodisulfide => Coenzyme B + Coenzyme M. Coenzyme B + Coenzyme M + 2 Coenzyme F420 + 2 Reduced ferredoxin + 2 H+ <=> Coenzyme M 7-mercaptoheptanoylthreonine-phosphate heterodisulfide + 2 Reduced coenzyme F420 + 2 Oxidized ferredoxin (R11928, EC 1.8.98.4). Catalysed by heterodisulfide reductase subunit C2: NQ550_09260.
* Coenzyme M 7-mercaptoheptanoylthreonine-phosphate heterodisulfide => Coenzyme B + Coenzyme M. Coenzyme B + Coenzyme M + 2 Reduced ferredoxin + 2 H+ <=> Coenzyme M 7-mercaptoheptanoylthreonine-phosphate heterodisulfide + 2 Oxidized ferredoxin + 2 Hydrogen (R11943, EC 1.8.98.5). Catalysed by heterodisulfide reductase subunit C2: NQ550_09260; F420-non-reducing hydrogenase iron-sulfur subunit: NQ550_09270.
* Coenzyme M 7-mercaptoheptanoylthreonine-phosphate heterodisulfide => Coenzyme B + Coenzyme M. Coenzyme B + Coenzyme M + 2 Reduced ferredoxin + 2 CO2 + 2 H+ <=> Coenzyme M 7-mercaptoheptanoylthreonine-phosphate heterodisulfide + 2 Oxidized ferredoxin + 2 Formate (R11944, EC 1.8.98.6). Catalysed by formate dehydrogenase (coenzyme F420) beta subunit: NQ550_09275; heterodisulfide reductase subunit C2: NQ550_09260; F420-non-reducing hydrogenase iron-sulfur subunit: NQ550_09270.
* Acetyl-CoA => 5-Methyl-5,6,7,8-tetrahydromethanopterin. Acetyl-CoA + 5,6,7,8-Tetrahydromethanopterin <=> CoA + 5-Methyl-5,6,7,8-tetrahydromethanopterin + CO (R09096). Catalysed by acetyl-CoA decarbonylase/synthase, CODH/ACS complex subunit delta: acsD; acetyl-CoA decarbonylase/synthase, CODH/ACS complex subunit gamma: acsC.
* Oxaloacetate => Phosphoenolpyruvate. ATP + Oxaloacetate <=> ADP + Phosphoenolpyruvate + CO2 (R00341, EC 4.1.1.49). Catalysed by phosphoenolpyruvate carboxykinase (ATP): pckA (NQ550_13925).
* CO => Acetyl-CoA. Acetyl-CoA + Tetrahydrosarcinapterin <=> CoA + 5-Methyl-H4SPT + CO (R10219). Catalysed by acetyl-CoA decarbonylase/synthase, CODH/ACS complex subunit delta: acsD; acetyl-CoA decarbonylase/synthase, CODH/ACS complex subunit gamma: acsC.
* D-Ribose 5-phosphate <=> 5-Phospho-alpha-D-ribose 1-diphosphate. ATP + D-Ribose 5-phosphate <=> AMP + 5-Phospho-alpha-D-ribose 1-diphosphate (R01049, EC 2.7.6.1). Catalysed by ribose-phosphate pyrophosphokinase: NQ550_01565, NQ550_13570.
* Crotonoyl-CoA => Butanoyl-CoA. Butanoyl-CoA + NAD+ <=> Crotonoyl-CoA + NADH + H+ (R01171, EC 1.3.1.44). Catalysed by enoyl-[acyl-carrier protein] reductase / trans-2-enoyl-CoA reductase (NAD+): NQ550_06480.
* alpha-D-Glucose 6-phosphate <=> beta-D-Fructose 6-phosphate (R02740, EC 5.3.1.9). Catalysed by glucose-6-phosphate isomerase: NQ550_19305.
* L-Serine => Ammonia + Pyruvate. L-Serine <=> Pyruvate + Ammonia (R00220, EC 4.3.1.17, 4.3.1.19). Catalysed by L-serine dehydratase: sdaAB (NQ550_16155), sdaAA (NQ550_16160); threonine dehydratase: ilvA (NQ550_07625).
* Ammonia => Carbamoyl phosphate. ATP + Ammonia + HCO3- <=> ADP + Carbamoyl phosphate + H2O (R00150, EC 2.7.2.2). Catalysed by carbamate kinase: arcC (NQ550_10875), NQ550_17115.
* Formate => CO2. Formate + Coenzyme F420 <=> CO2 + Reduced coenzyme F420 (R10797, EC 1.17.98.3). Catalysed by formate dehydrogenase (coenzyme F420) beta subunit: NQ550_09275.

Other genes on the map
* NQ550_17475: methylenetetrahydrofolate reductase C-terminal domain-containing protein [K25007]
* rsxC (NQ550_17480): electron transport complex subunit RsxC [K25008; EC 7.-.-.-]

Modules complete in this genome
* Serine biosynthesis, glycerate-3P => serine (M00020)
* Cysteine biosynthesis, serine => cysteine (M00021)
* Glycolysis, core module involving three-carbon compounds (M00002)
* PRPP biosynthesis, ribose-5P => PRPP (M00005)
* Glycolysis (Embden-Meyerhof pathway), glucose => pyruvate (M00001)
* Pentose phosphate pathway, non-oxidative phase, fructose-6P => ribose-5P (M00007)
* Phosphate acetyltransferase-acetate kinase pathway, acetyl-CoA => acetate (M00579)
* Pyruvate oxidation, pyruvate => acetyl-CoA (M00307)
